One subsystem of AGORA2 Streptococcus pneumoniae GA58981, a genome-scale metabolic model of Streptococcus pneumoniae GA58981, version 2.01: 14 reactions and 10 genes.

1. 5-deoxyadenosine nuclosidase
   5-Deoxyadenosine + H2O -> 5-deoxyribose + Adenine  (cytosol)

2. Adenosylmethionine Decarboxylase, EC 4.1.1.50
   S-Adenosyl-L-methionine + H+ -> S-Adenosylmethioninamine + CO2  (cytosol)

3. Arginine deiminase, EC 3.5.3.6
   L-arginine + H2O -> L-citrulline + Ammonium  (cytosol)
   Genes: CN47_RS14315

4. arginine decarboxylase, EC 4.1.1.19
   L-arginine + H+ -> agmatinium(2+) + CO2  (cytosol)
   Genes: CN47_RS08150

5. Agmantine deiminase, EC 3.5.3.12
   agmatinium(2+) + H2O -> N-Carbamoylputrescine + Ammonium  (cytosol)
   Genes: CN47_RS08180

6. Carbamate kinase, EC 2.7.2.2
   ATP + CO2 + Ammonium <-> ADP + Carbamoyl phosphate + 2 H+  (cytosol)
   Genes: CN47_RS14325

7. L-Erythro-4-Hydroxyglutamate:2-Oxoglutarate Aminotransferase, EC 2.6.1.1
   2-Oxoglutarate + erythro-4-hydroxy-L-glutamate(1-) -> 4-hydroxy-2-oxoglutarate(2-) + L-glutamate  (cytosol)
   Genes: CN47_RS11475

8. 2-dehydro-3-deoxy-phosphogluconate aldolase, EC 4.1.2.14
   4-hydroxy-2-oxoglutarate(2-) <-> glyoxylate + Pyruvate  (cytosol)
   Genes: CN47_RS05165 and CN47_RS05165

9. glutamate 5-kinase, EC 2.7.2.11
   ATP + L-glutamate -> ADP + L-Glutamate 5-phosphate  (cytosol)
   Genes: 1131628.3.994.peg

10. Glutamate-5-semialdehyde dehydrogenase, reversible, EC 1.2.1.41
   L-Glutamate 5-phosphate + H+ + NADPH <-> L-Glutamate 5-semialdehyde + NADP+ + phosphate  (cytosol)
   Genes: 1131628.3.995.peg

11. methylthioadenosine nucleosidase, EC 3.2.2.16
   5-Methylthioadenosine + H2O -> 5-Methylthio-D-ribose + Adenine  (cytosol)
   Genes: CN47_RS08525 and CN47_RS08525

12. ornithine transaminase, EC 2.6.1.13
   2-Oxoglutarate + Ornithine -> L-Glutamate 5-semialdehyde + L-glutamate  (cytosol)

13. L-ProlineNADP+ 5-oxidoreductase, EC 1.5.1.2
   NADP+ + L-proline <-> 1-Pyrroline-5-carboxylate + 2 H+ + NADPH  (cytosol)
   Genes: CN47_RS08235

14. L-ProlineNAD+ 5-Oxidoreductase, EC 1.5.1.2, 1.5.99.8
   NAD+ + L-proline -> 1-Pyrroline-5-carboxylate + 2 H+ + NADH  (cytosol)
   Genes: CN47_RS08235

Subsystem: Arginine and proline metabolism